One subsystem of Path2Models BMID000000140229, a genome-scale metabolic model of Corynebacterium diphtheriae (strain VA01): 4 reactions and 5 genes.
The model assigns no subsystems; reactions are grouped by the KEGG pathway of their KEGG reaction, so a group may be only a fragment of its pathway. Arrows are two-way because the pipeline did not curate directions.

reaction | equation | compartment | EC | gene rule | PMID
(S)-3-Hydroxybutanoyl-CoA hydro-lyase | H2O + crotonoyl-CoA(4-) <-> (S)-3-hydroxybutanoyl-CoA(4-) | intracellular | 4.2.1.-, 4.2.1.116, 4.2.1.17, 4.2.1.55 | CDVA01_0675 or MetaCyc_GHYD_697_MONOMER or MetaCyc_GHYD_787_MONOMER | -
R02670 | 2 H(+) + 2 hydrogen peroxide + 2 superoxide + Cinnavalininate <-> 2 3-hydroxyanthranilate + 4 dioxygen | intracellular | 1.11.1.21, 1.11.1.6 | CDVA01_0181 | -
R04293 | H2O + quinolinate(2-) <-> cis,cis-2-amino-3-(3-oxoprop-1-enyl)but-2-enedioate | intracellular | - | - | -
Indole-3-acetamide amidohydrolase | H2O + indole-3-acetamide <-> NH4(+) + indole-3-acetate | intracellular | 3.5.1.4 | MetaCyc_GHYD_2113_MONOMER | -

Subsystem: Tryptophan metabolism